iMF721_SMBL3FBC2 (mdziurzynski/tac125-metabolic-model): Glyoxylate and dicarboxylate metabolism
Organism: an organism or community that the file does not name
13 reactions and 11 genes.
The model file names no subsystems; reactions are grouped by the subsystem or pathway that their identifiers have in BiGG, VMH, KEGG or MetaCyc, so a group may be only a fragment of its pathway.

1. hydrogen-peroxide:hydrogen-peroxide oxidoreductase, EC 1.11.1.21, 1.11.1.6
   2 H2O2 → 2 H2O + O2  (cytosol)
   Genes: PSHA_RS15840 or PSHA_RS08530

2. (R)-Glycerate:NADP+ oxidoreductase, EC 1.1.1.60
   NADP + Glycerate ⇌ NADPH + H+ + Tartronate semialdehyde  (cytosol)
   Genes: PSHA_RS06180

3. (R)-Glycerate:NAD+ oxidoreductase, EC 1.1.1.60
   NAD + Glycerate ⇌ NADH + H+ + Tartronate semialdehyde  (cytosol)
   Genes: PSHA_RS06180

4. 2-Phosphoglycolate phosphohydrolase, EC 3.1.3.18
   H2O + 2-Phosphoglycolate → Phosphate + H+ + Glycolate  (cytosol)
   Genes: PSHA_RS13325

5. Glycolate:NAD+ oxidoreductase, EC 1.1.1.26
   NAD + Glycolate ⇌ NADH + Glyoxalate + H+  (cytosol)
   Genes: PSHA_RS12895

6. Glycolate:NADP+ oxidoreductase, EC 1.1.1.79
   NADP + Glycolate ⇌ NADPH + Glyoxalate + H+  (cytosol)
   Genes: PSHA_RS12895

7. 4-Hydroxy-2-oxoglutarate glyoxylate-lyase, EC 4.1.3.16
   4-Hydroxy-2-oxoglutarate ⇌ Pyruvate + Glyoxalate  (cytosol)
   Genes: PSHA_RS06720

8. Isocitrate glyoxylate-lyase, EC 4.1.3.1
   Isocitrate ⇌ Succinate + Glyoxalate  (cytosol)
   Genes: PSHA_RS15160

9. (S)-2-Hydroxy-acid:oxygen 2-oxidoreductase, EC 1.1.3.15
   O2 + Glycolate ⇌ H2O2 + Glyoxalate  (cytosol)
   Genes: PSHA_RS17510

10. glycolaldehyde:NAD+ oxidoreductase, EC 1.2.1.21
   H2O + NAD + Glycolaldehyde ⇌ NADH + 2 H+ + Glycolate  (cytosol)
   Genes: AUTOCOMPLETION

11. L-Glutamate:ferredoxin oxidoreductase (transaminating), EC 1.4.7.1
   2 L-Glutamate + 2 Oxidizedferredoxin ⇌ 2-Oxoglutarate + L-Glutamine + 2 H+ + 2 Reducedferredoxin  (cytosol)
   Genes: PSHA_RS14360

12. 10-Formyltetrahydrofolate amidohydrolase, EC 3.5.1.10
   H2O + 10-Formyltetrahydrofolate → Formate + H+ + Tetrahydrofolate  (cytosol)
   Genes: PSHA_RS03425

13. Formate:NAD+ oxidoreductase, EC 1.2.1.2
   NAD + Formate ⇌ NADH + CO2  (cytosol)
   Genes: AUTOCOMPLETION

Genes: PSHA_RS12895, PSHA_RS15840, PSHA_RS08530, PSHA_RS06180, PSHA_RS13325, PSHA_RS14360, PSHA_RS03425, PSHA_RS06720, PSHA_RS15160, AUTOCOMPLETION, PSHA_RS17510